Organism: Escherichia coli DORA_B_14
Category: Metabolite Pathway / Metabolic

## Summary
Phospholipids are membrane components in E. coli. The major phospholipids of E. coli are phosphatidylethanolamine, phosphatidylglycerol, and cardiolipin. All phospholipids contain sn-glycerol-3-phosphate esterified with fatty acids at the sn-1 and sn-2 positions. The reaction starts from a glycerone phosphate (dihydroxyacetone phosphate) produced in glycolysis. The glycerone phosphate is transformed into an sn-glycerol 3-phosphate (glycerol 3 phosphate) by NADPH-driven glycerol-3-phosphate dehydrogenase. sn-Glycerol 3-phosphate is transformed to a 1-acyl-sn-glycerol 3-phosphate (lysophosphatidic acid). This can be achieved by an sn-glycerol-3-phosphate acyltransferase that interacts either with a long-chain acyl-CoA or with an acyl-[acp]. The 1-acyl-sn-glycerol 3-phosphate is transformed into a 1,2-diacyl-sn-glycerol 3-phosphate (phosphatidic acid) through a 1-acylglycerol-3-phosphate O-acyltransferase. This compound is then converted into a CPD-diacylglycerol through a CTP phosphatidate cytididyltransferase. CPD-diacylglycerol can be transformed either into an L-1-phosphatidylserine or an L-1-phosphatidylglycerol-phosphate through a phosphatidylserine synthase or a phosphatidylglycerophosphate synthase, respectively. The L-1-phosphatidylserine transforms into L-1-phosphatidylethanolamine through a phosphatidylserine decarboxylase. On the other hand, L-1-phosphatidylglycerol-phosphate gets transformed into an L-1-phosphatidyl-glycerol through a phosphatidylglycerophosphatase. These 2 products combine to produce a cardiolipin and an ethanolamine. The L-1 phosphatidyl-glycerol can also interact with cardiolipin synthase resulting in a glycerol and a cardiolipin.

## References
PMID 8041620, PMID 9278503, PMID 16738553, PMID 10074094, PMID 6251087, PMID 6997313, PMID 1557036, PMID 2995358, PMID 2002065, PMID 9205837, PMID 3042771, PMID 7610040, PMID 3003065, PMID 8195097, PMID 9097040, PMID 2846511, PMID 8940025

Pathway: Cardiolipin Biosynthesis CL(14:0(3-OH)/19:iso/14:0(3-OH)/19:iso) (SMP0671632)